One subsystem of GCA_003086385 (mjrimon/Sulfolobus-panGEM), a genome-scale metabolic model of an organism or community that the file does not name: 41 reactions and 2 genes.
The model file names no subsystems; reactions are grouped by the subsystem or pathway that their identifiers have in BiGG, VMH, KEGG or MetaCyc, so a group may be only a fragment of its pathway.

1. (S)-3-Hydroxybutanoyl-CoA:NAD+ oxidoreductase, EC 1.1.1.35
   NAD + (S)-3-Hydroxybutyryl-CoA ⇌ H+ + NADH + Acetoacetyl-CoA  (cytosol)
   Genes: gp_WP_011278437_1

2. 3-Hydroxypropionyl-CoA hydro-lyase, EC 4.2.1.116
   3-Hydroxypropanoyl-CoA ⇌ H2O + Acrylyl-CoA  (cytosol)
   Genes: gp_WP_011278446_1 and gp_WP_011278437_1

3. 3-Hydroxyisopentyl-CoA hydro-lyase, EC 4.2.1.17
   3-Hydroxyisovaleryl-CoA ⇌ H+ + H2O + Dimethylacryloyl-CoA  (cytosol)
   Genes: gp_WP_011278446_1 and gp_WP_011278437_1

4. (S)-3-Hydroxydodecanoyl-CoA hydro-lyase, EC 4.2.1.74
   (S)-3-Hydroxydodecanoyl-CoA ⇌ H2O + (2E)-Dodecenoyl-CoA  (cytosol)
   Genes: gp_WP_011278446_1 and gp_WP_011278437_1

5. (2S,3S)-3-Hydroxy-2-methylbutanoyl-CoA hydro-liase, EC 4.2.1.17
   2-methyl-3-hydroxy-butyryl-CoA ⇌ H2O + Tiglyl-CoA  (cytosol)
   Genes: gp_WP_011278446_1 and gp_WP_011278437_1

6. Enoyl-CoA-hydratase-1, EC 4.2.1.17
   H+ + H2O + Tiglyl-CoA ⇌ 3-Hydroxy-2-methyl-butyryl-CoA  (cytosol)
   Genes: gp_WP_011278446_1 and gp_WP_011278437_1

7. (S)-3-Hydroxyisobutyryl-CoA hydro-lyase, EC 4.2.1.17
   H2O + Methacrylyl-CoA ⇌ (S)-3-Hydroxyisobutyryl-CoA  (cytosol)
   Genes: gp_WP_011278446_1 and gp_WP_011278437_1

8. (S)-3-Hydroxyhexadecanoyl-CoA:NAD+ oxidoreductase, EC 1.1.1.35
   NAD + (S)-3-Hydroxyhexadecanoyl-CoA ⇌ H+ + NADH + 3-Oxopalmitoyl-CoA  (cytosol)
   Genes: gp_WP_011278437_1

9. (S)-3-Hydroxyhexadecanoyl-CoA hydro-lyase, EC 4.2.1.74
   (S)-3-Hydroxyhexadecanoyl-CoA ⇌ H2O + (2E)-Hexadecenoyl-CoA  (cytosol)
   Genes: gp_WP_011278446_1 and gp_WP_011278437_1

10. (S)-3-Hydroxydodecanoyl-CoA:NAD+ oxidoreductase, EC 1.1.1.35
   NAD + (S)-3-Hydroxydodecanoyl-CoA ⇌ H+ + NADH + 3-Oxododecanoyl-CoA  (cytosol)
   Genes: gp_WP_011278437_1

11. (S)-Hydroxydecanoyl-CoA:NAD+ oxidoreductase, EC 1.1.1.35
   NAD + (S)-Hydroxydecanoyl-CoA ⇌ H+ + NADH + 3-Oxodecanoyl-CoA  (cytosol)
   Genes: gp_WP_011278437_1

12. (S)-Hydroxydecanoyl-CoA hydro-lyase, EC 4.2.1.74
   (S)-Hydroxydecanoyl-CoA ⇌ H2O + (2E)-Decenoyl-CoA  (cytosol)
   Genes: gp_WP_011278446_1 and gp_WP_011278437_1

13. (S)-Hydroxyoctanoyl-CoA:NAD+ oxidoreductase, EC 1.1.1.35
   NAD + (S)-Hydroxyoctanoyl-CoA ⇌ H+ + NADH + 3-Oxooctanoyl-CoA  (cytosol)
   Genes: gp_WP_011278437_1

14. (S)-Hydroxyoctanoyl-CoA hydro-lyase, EC 4.2.1.74
   (S)-Hydroxyoctanoyl-CoA ⇌ H2O + (2E)-Octenoyl-CoA  (cytosol)
   Genes: gp_WP_011278446_1 and gp_WP_011278437_1

15. (S)-Hydroxyhexanoyl-CoA:NAD+ oxidoreductase, EC 1.1.1.35
   NAD + (S)-Hydroxyhexanoyl-CoA ⇌ H+ + NADH + 3-Oxohexanoyl-CoA  (cytosol)
   Genes: gp_WP_011278437_1

16. (S)-Hydroxyhexanoyl-CoA hydro-lyase, EC 4.2.1.74
   (S)-Hydroxyhexanoyl-CoA ⇌ H2O + (2E)-Hexenoyl-CoA  (cytosol)
   Genes: gp_WP_011278446_1 and gp_WP_011278437_1

17. 3alpha,7alpha,24-trihydroxy-5beta-cholestanoyl-CoA:NAD+ oxidoreductase, EC 1.1.1.35
   NAD + 3alpha,7alpha,24-Trihydroxy-5beta-cholestanoyl-CoA ⇌ H+ + NADH + 3alpha,7alpha-Dihydroxy-5beta-24-oxocholestanoyl-CoA  (cytosol)
   Genes: gp_WP_011278437_1

18. 3alpha,7alpha,12alpha,24-tetrahydroxy-5beta-cholestanoyl-CoA:NAD+ oxidoreductase, EC 1.1.1.35
   NAD + 3alpha,7alpha,12alpha,24-Tetrahydroxy-5beta-cholestanoyl-CoA ⇌ H+ + NADH + 3alpha,7alpha,12alpha-Trihydroxy-5beta-24-oxocholestanoyl-CoA  (cytosol)
   Genes: gp_WP_011278437_1

19. 3alpha,7alpha,12alpha,24-tetrahydroxy-5beta-cholestanoyl-CoA:NAD+ oxidoreductase, EC 1.1.1.35
   NAD + (24R,25R)-3alpha,7alpha,12alpha,24-Tetrahydroxy-5beta-cholestan-26- oyl-CoA ⇌ H+ + NADH + 3alpha,7alpha,12alpha-Trihydroxy-5beta-24-oxocholestanoyl-CoA  (cytosol)
   Genes: gp_WP_011278437_1

20. (3S)-3-Hydroxyacyl-CoA:NAD+ oxidoreductase, EC 1.1.1.35
   NAD + (Hydroxymethylphenyl)succinyl-CoA ⇌ H+ + NADH + Benzoylsuccinyl-CoA  (cytosol)
   Genes: gp_WP_011278437_1

21. cis-2-Methyl-5-isopropylhexa-2,5-dienoyl-CoA hydro-lyase, EC 4.2.1.17
   H2O + cis-2-Methyl-5-isopropylhexa-2,5-dienoyl-CoA ⇌ 3-Hydroxy-2,6-dimethyl-5-methylene-heptanoyl-CoA  (cytosol)
   Genes: gp_WP_011278446_1 and gp_WP_011278437_1

22. trans-2-Methyl-5-isopropylhexa-2,5-dienoyl-CoA hydro-lyase, EC 4.2.1.17
   H2O + trans-2-Methyl-5-isopropylhexa-2,5-dienoyl-CoA ⇌ 3-Hydroxy-2,6-dimethyl-5-methylene-heptanoyl-CoA  (cytosol)
   Genes: gp_WP_011278446_1 and gp_WP_011278437_1

23. (S)-3-hydroxyacyl-CoA:NAD+ oxidoreductase, EC 1.1.1.35
   H+ + NADH + 3-Oxoadipyl-CoA → NAD + (3S)-3-Hydroxyadipyl-CoA  (cytosol)
   Genes: gp_WP_011278437_1

24. (3S)-3-hydroxyacyl-CoA hydro-lyase, EC 4.2.1.17
   H2O + 5-Carboxy-2-pentenoyl-CoA ⇌ H+ + (3S)-3-Hydroxyadipyl-CoA  (cytosol)
   Genes: gp_WP_011278446_1 and gp_WP_011278437_1

25. (3S)-3-Hydroxyacyl-CoA:NAD+ oxidoreductase, EC 1.1.1.35
   NAD + (S)-3-Hydroxyacyl-CoA ⇌ H+ + NADH + 3-Oxoacyl-CoA  (cytosol)
   Genes: gp_WP_011278437_1

26. (3S)-3-Hydroxyacyl-CoA hydro-lyase, EC 4.2.1.74
   (S)-3-Hydroxyacyl-CoA ⇌ H2O + trans-2-Enoyl-CoA  (cytosol)
   Genes: gp_WP_011278446_1 and gp_WP_011278437_1

27. (3R)-3-Hydroxyacyl-CoA hydro-lyase, EC 4.2.1.17
   (R)-3-Hydroxyacyl-CoA ⇌ H2O + cis-2,3-Dehydroacyl-CoA  (cytosol)
   Genes: gp_WP_011278446_1 and gp_WP_011278437_1

28. (S)-3-Hydroxytetradecanoyl-CoA:NAD+ oxidoreductase, EC 1.1.1.35
   H+ + NADH + 3-Oxotetradecanoyl-CoA → NAD + (S)-3-Hydroxytetradecanoyl-CoA  (cytosol)
   Genes: gp_WP_011278437_1

29. (S)-3-Hydroxytetradecanoyl-CoA hydro-lyase, EC 4.2.1.74
   (S)-3-Hydroxytetradecanoyl-CoA ⇌ H2O + (2E)-Tetradecenoyl-CoA  (cytosol)
   Genes: gp_WP_011278446_1 and gp_WP_011278437_1

30. rxn07679, EC 4.2.1.74
   3-Hydroxy-OPC8-CoA ⇌ H2O + trans-2-Enoyl-OPC8-CoA  (cytosol)
   Genes: gp_WP_011278446_1 and gp_WP_011278437_1

31. rxn07680, EC 1.1.1.35
   NAD + 3-Hydroxy-OPC8-CoA ⇌ H+ + NADH + 3-Oxo-OPC8-CoA  (cytosol)
   Genes: gp_WP_011278437_1

32. rxn07683, EC 4.2.1.74
   3-Hydroxy-OPC6-CoA ⇌ H2O + trans-2-Enoyl-OPC6-CoA  (cytosol)
   Genes: gp_WP_011278446_1 and gp_WP_011278437_1

33. rxn07684, EC 1.1.1.35
   NAD + 3-Hydroxy-OPC6-CoA ⇌ H+ + NADH + 3-Oxo-OPC6-CoA  (cytosol)
   Genes: gp_WP_011278437_1

34. rxn07687, EC 4.2.1.74
   3-Hydroxy-OPC4-CoA ⇌ H2O + trans-2-Enoyl-OPC4-CoA  (cytosol)
   Genes: gp_WP_011278446_1 and gp_WP_011278437_1

35. rxn07688, EC 1.1.1.35
   NAD + 3-Hydroxy-OPC4-CoA ⇌ H+ + NADH + 3-Oxo-OPC4-CoA  (cytosol)
   Genes: gp_WP_011278437_1

36. 3-hydroxy-5-methylhex-4-enoyl-CoA hydro-lyase, EC 4.2.1.17
   H2O + (2E)-5-Methylhexa-2,4-dienoyl-CoA ⇌ 3-Hydroxy-5-methylhex-4-enoyl-CoA  (cytosol)
   Genes: gp_WP_011278446_1 and gp_WP_011278437_1

37. 3-hydroxy-5-methylhex-4-enoyl-CoA:NAD+ oxidoreductase, EC 1.1.1.35
   NAD + 3-Hydroxy-5-methylhex-4-enoyl-CoA ⇌ H+ + NADH + 5-Methyl-3-oxo-4-hexenoyl-CoA  (cytosol)
   Genes: gp_WP_011278437_1

38. 3-hydroxyacyl-CoA dehydratase (3-hydroxyoctadecanoyl-CoA), EC 4.2.1.17
   (S)-3-Hydroxyoctadecanoyl-CoA ⇌ H2O + (2E)-Octadecenoyl-CoA  (cytosol)
   Genes: gp_WP_011278446_1 and gp_WP_011278437_1

39. 3-hydroxyacyl-CoA dehydrogenase (3-oxooctadecanoyl-CoA), EC 1.1.1.35
   NAD + (S)-3-Hydroxyoctadecanoyl-CoA → H+ + NADH + 3-Oxostearoyl-CoA  (cytosol)
   Genes: gp_WP_011278437_1

40. Enoyl-CoA hydratase, EC 4.2.1.17
   H+ + H2O + Methacrylyl-CoA ⇌ 3-Hydroxyisobutyryl-CoA  (cytosol)
   Genes: gp_WP_011278446_1 and gp_WP_011278437_1

41. 3-Hydroxy-2-methylpropanoate:NAD+ oxidoreductase, EC 1.1.1.35
   NAD + (2R)-3-hydroxy-2-methylpropanoate ⇌ H+ + NADH + (2S)-2-methyl-3-oxopropanoate  (cytosol)
   Genes: gp_WP_011278437_1

Subsystem: methyl ketone biosynthesis (engineered)